One subsystem of Path2Models BMID000000142797, a genome-scale metabolic model of Pectobacterium sp. (strain SCC3193): 6 reactions and 1 gene.
The model assigns no subsystems; reactions are grouped by the KEGG pathway of their KEGG reaction, so a group may be only a fragment of its pathway. Arrows are two-way because the pipeline did not curate directions.

reaction | equation | compartment | EC | gene rule | PMID
4-carboxymethylenebut-2-en-4-olide lactonohydrolase | H2O + trans-dienelactone <-> H(+) + maleylacetate | intracellular | 3.1.1.45 | W5S_4504 | -
4-Carboxymethylenebut-2-en-4-olide lactonohydrolase | H2O + 4-carboxylatomethylenebut-2-en-4-olide <-> H(+) + maleylacetate | intracellular | 3.1.1.45 | W5S_4504 | -
4-carboxymethylenebut-2-en-4-olide lactonohydrolase | H2O + 2,5-dichloro-trans-dienelactone <-> H(+) + 2,5-dichloro-4-oxohex-2-enedioate(2-) | intracellular | 3.1.1.45 | W5S_4504 | -
R05511 | H2O + cis-2-chloro-4-carboxylatomethylenebut-2-en-1,4-olide <-> H(+) + 2-chloromaleylacetate | intracellular | 3.1.1.45 | W5S_4504 | -
Protoanemonin lactonohydrolase | H2O + protoanemonin <-> H(+) + cis-Acetylacrylate | intracellular | 3.1.1.45 | W5S_4504 | -
2,3,5-trichlorodienelactone lactonohydrolase | H2O + 2,3,5-Trichlorodienelactone <-> H(+) + 2,3,5-trichloromaleylacetic acid | intracellular | 3.1.1.45 | W5S_4504 | -

Subsystem: Chlorocyclohexane and chlorobenzene degradation